bin25.fa_assembly.RAST.mdl (vicru93/Community-scale-metabolic-modelling-in-AD): Fatty acid biosynthesis
Organism: an organism or community that the file does not name
33 reactions and 22 genes.
The model file names no subsystems; reactions are grouped by the subsystem or pathway that their identifiers have in BiGG, VMH, KEGG or MetaCyc, so a group may be only a fragment of its pathway.

1. (3R)-3-Hydroxybutanoyl-[acyl-carrier-protein] hydro-lyase, EC 4.2.1.59, 4.2.1.61, 2.3.1.85, 2.3.1.86, 4.2.1.58
   (R)-3-Hydroxyoctanoyl-[acyl-carrier protein] <=> H2O + (2E)-Octenoyl-[acp]  (cytosol)
   Genes: bin25.fa_assembly.RAST.CDS.917_mRNA and bin25.fa_assembly.RAST.CDS.917

2. Octanoyl-[acyl-carrier protein]:malonyl-CoA C-acyltransferase(decarboxylating, oxoacyl- and enoyl-reducing), EC 2.3.1.86, 1.3.1.9
   NADH + H+ + (2E)-Octenoyl-[acp] => NAD + Octanoyl-ACP  (cytosol)
   Genes: bin25.fa_assembly.RAST.CDS.881_mRNA and bin25.fa_assembly.RAST.CDS.881

3. Octanoyl-[acyl-carrier protein]:malonyl-[acyl-carrier-protein] C-acyltransferase (decarboxylating), EC 2.3.1.179, 2.3.1.180, 2.3.1.41, 2.3.1.85, 2.3.1.86
   Octanoyl-ACP + Malonyl-acyl-carrierprotein- => CO2 + 3-oxodecanoyl-acp + ACP  (cytosol)
   Genes: bin25.fa_assembly.RAST.CDS.590_mRNA and bin25.fa_assembly.RAST.CDS.590

4. (3R)-3-Hydroxydecanoyl-[acyl-carrier-protein]:NADP+ oxidoreductase, EC 2.3.1.86, 1.1.1.100, 2.3.1.85
   NADP + (R)-3-Hydroxydecanoyl-[acyl-carrier protein] <=> NADPH + H+ + 3-oxodecanoyl-acp  (cytosol)
   Genes: bin25.fa_assembly.RAST.CDS.360

5. Malonyl-CoA:[acyl-carrier-protein] S-malonyltransferase, EC 2.3.1.39, 2.3.1.86, 2.3.1.85
   H+ + Malonyl-CoA + ACP => CoA + Malonyl-acyl-carrierprotein-  (cytosol)

6. butyryl-[acyl-carrier protein]:malonyl-[acyl-carrier-protein] C-acyltransferase (decarboxylating), EC 2.3.1.179, 2.3.1.180, 2.3.1.41, 2.3.1.85, 2.3.1.86
   Butyryl-ACP + Malonyl-acyl-carrierprotein- => CO2 + 3-Oxohexanoyl-[acp] + ACP  (cytosol)
   Genes: bin25.fa_assembly.RAST.CDS.590_mRNA and bin25.fa_assembly.RAST.CDS.590

7. (3R)-3-Hydroxyhexanoyl-[acyl-carrier-protein]:NADP+ oxidoreductase, EC 2.3.1.86, 1.1.1.100, 2.3.1.85
   NADP + D-3-Hydroxyhexanoyl-[acp] <=> NADPH + 3-Oxohexanoyl-[acp]  (cytosol)
   Genes: bin25.fa_assembly.RAST.CDS.360

8. hexanoyl-[acyl-carrier protein]:malonyl-[acyl-carrier-protein] C-acyltransferase (decarboxylating), EC 2.3.1.179, 2.3.1.180, 2.3.1.41, 2.3.1.85, 2.3.1.86
   H+ + Hexanoyl-ACP + Malonyl-acyl-carrierprotein- => CO2 + 3-oxooctanoyl-acp + ACP  (cytosol)
   Genes: bin25.fa_assembly.RAST.CDS.590_mRNA and bin25.fa_assembly.RAST.CDS.590

9. (3R)-3-Hydroxyoctanoyl-[acyl-carrier-protein]:NADP+ oxidoreductase, EC 2.3.1.86, 1.1.1.100, 2.3.1.85
   NADP + (R)-3-Hydroxyoctanoyl-[acyl-carrier protein] <=> NADPH + H+ + 3-oxooctanoyl-acp  (cytosol)
   Genes: bin25.fa_assembly.RAST.CDS.360

10. FabH, EC 2.3.1.180
   Acetyl-CoA + Malonyl-acyl-carrierprotein- => CoA + CO2 + Acetoacetyl-ACP  (cytosol)
   Genes: bin25.fa_assembly.RAST.CDS.590

11. (3R)-3-Hydroxybutanoyl-[acyl-carrier protein]:NADP+ oxidoreductase, EC 2.3.1.86, 1.1.1.100, 2.3.1.85
   NADP + (R)-3-Hydroxybutanoyl-[acyl-carrier protein] <=> NADPH + Acetoacetyl-ACP  (cytosol)
   Genes: bin25.fa_assembly.RAST.CDS.360

12. Decanoyl-[acyl-carrier protein]:malonyl-[acyl-carrier-protein] C-acyltransferase (decarboxylating), EC 2.3.1.179, 2.3.1.180, 2.3.1.41, 2.3.1.85, 2.3.1.86
   Decanoyl-ACP + Malonyl-acyl-carrierprotein- => CO2 + 3-oxododecanoyl-acp + ACP  (cytosol)
   Genes: bin25.fa_assembly.RAST.CDS.590_mRNA and bin25.fa_assembly.RAST.CDS.590

13. (3R)-3-Hydroxydodecanoyl-[acyl-carrier-protein]:NADP+ oxidoreductase, EC 2.3.1.86, 1.1.1.100, 2.3.1.85
   NADP + D-3-Hydroxydodecanoyl-[acp] <=> NADPH + 3-oxododecanoyl-acp  (cytosol)
   Genes: bin25.fa_assembly.RAST.CDS.360

14. dodecanoyl-[acyl-carrier-protein]:malonyl-[acyl-carrier-protein] C-acyltransferase (decarboxylating), EC 2.3.1.179, 2.3.1.180, 2.3.1.41, 2.3.1.85, 2.3.1.86
   Dodecanoyl-ACP + Malonyl-acyl-carrierprotein- => CO2 + 3-oxotetradecanoyl-acp + ACP  (cytosol)
   Genes: bin25.fa_assembly.RAST.CDS.590_mRNA and bin25.fa_assembly.RAST.CDS.590

15. (3R)-3-Hydroxytetradecanoyl-[acyl-carrier-protein]:NADP+ oxidoreductase, EC 2.3.1.86, 1.1.1.100, 2.3.1.85
   NADP + HMA <=> NADPH + 3-oxotetradecanoyl-acp  (cytosol)
   Genes: bin25.fa_assembly.RAST.CDS.360

16. Acyl-[acyl-carrier-protein]:malonyl-[acyl-carrier-protein] C-acyltransferase (decarboxylating), EC 2.3.1.179, 2.3.1.180, 2.3.1.41, 2.3.1.85, 2.3.1.86
   Malonyl-acyl-carrierprotein- + Acetyl-ACP => CO2 + Acetoacetyl-ACP + ACP  (cytosol)
   Genes: bin25.fa_assembly.RAST.CDS.590_mRNA and bin25.fa_assembly.RAST.CDS.590

17. Tetradecanoyl-[acyl-carrier protein]:malonyl-[acyl-carrier-protein] C-acyltransferase (decarboxylating), EC 2.3.1.179, 2.3.1.180, 2.3.1.41, 2.3.1.85, 2.3.1.86
   Myristoyl-ACP + Malonyl-acyl-carrierprotein- => CO2 + 3-oxohexadecanoyl-acp + ACP  (cytosol)
   Genes: bin25.fa_assembly.RAST.CDS.590_mRNA and bin25.fa_assembly.RAST.CDS.590

18. (3R)-3-Hydroxypalmitoyl-[acyl-carrier-protein]:NADP+ oxidoreductase, EC 2.3.1.86, 1.1.1.100, 2.3.1.85
   NADP + R-3-hydroxypalmitoyl-acyl-carrierprotein- <=> NADPH + 3-oxohexadecanoyl-acp  (cytosol)
   Genes: bin25.fa_assembly.RAST.CDS.360

19. (3R)-3-Hydroxybutanoyl-[acyl-carrier-protein] hydro-lyase, EC 4.2.1.58
   (R)-3-Hydroxybutanoyl-[acyl-carrier protein] <=> H2O + But-2-enoyl-[acyl-carrier protein]  (cytosol)
   Genes: bin25.fa_assembly.RAST.CDS.917_mRNA and bin25.fa_assembly.RAST.CDS.917

20. Butyryl-[acyl-carrier protein]:malonyl-CoA C-acyltransferase(decarboxylating, oxoacyl- and enoyl-reducing), EC 2.3.1.86, 1.3.1.9
   NADH + 2 H+ + But-2-enoyl-[acyl-carrier protein] => NAD + Butyryl-ACP  (cytosol)
   Genes: bin25.fa_assembly.RAST.CDS.881_mRNA and bin25.fa_assembly.RAST.CDS.881

21. (3R)-3-Hydroxypalmitoyl-[acyl-carrier-protein] hydro-lyase, EC 4.2.1.59, 2.3.1.86, 4.2.1.61, 2.3.1.85
   HMA <=> H2O + (2E)-Tetradecenoyl-[acp]  (cytosol)
   Genes: bin25.fa_assembly.RAST.CDS.917_mRNA and bin25.fa_assembly.RAST.CDS.917

22. Tetradecanoyl-[acyl-carrier protein]:malonyl-CoA C-acyltransferase(decarboxylating, oxoacyl- and enoyl-reducing), EC 2.3.1.86, 1.3.1.9
   NADH + 2 H+ + (2E)-Tetradecenoyl-[acp] => NAD + Myristoyl-ACP  (cytosol)
   Genes: bin25.fa_assembly.RAST.CDS.881_mRNA and bin25.fa_assembly.RAST.CDS.881

23. fatty-acid--CoA ligase (hexadecenoate), peroxisomal
   ATP + CoA + hexadecenoate => PPi + AMP + Hexadecenoyl-CoA  (cytosol)
   Genes: bin25.fa_assembly.RAST.CDS.2221 and bin25.fa_assembly.RAST.CDS.1338 and bin25.fa_assembly.RAST.CDS.1067 and bin25.fa_assembly.RAST.CDS.1939_mRNA and bin25.fa_assembly.RAST.CDS.1039_mRNA and bin25.fa_assembly.RAST.CDS.1067_mRNA and bin25.fa_assembly.RAST.CDS.817_mRNA and bin25.fa_assembly.RAST.CDS.2221_mRNA and bin25.fa_assembly.RAST.CDS.1039 and bin25.fa_assembly.RAST.CDS.1244 and bin25.fa_assembly.RAST.CDS.817 and bin25.fa_assembly.RAST.CDS.1939 and bin25.fa_assembly.RAST.CDS.1244_mRNA and bin25.fa_assembly.RAST.CDS.1338_mRNA

24. (3R)-3-Hydroxybutanoyl-[acyl-carrier-protein] hydro-lyase, EC 4.2.1.59, 2.3.1.86, 4.2.1.58, 2.3.1.85
   D-3-Hydroxyhexanoyl-[acp] <=> H2O + (2E)-Hexenoyl-[acp]  (cytosol)
   Genes: bin25.fa_assembly.RAST.CDS.917_mRNA and bin25.fa_assembly.RAST.CDS.917

25. Hexanoyl-[acyl-carrier protein]:malonyl-CoA C-acyltransferase(decarboxylating, oxoacyl- and enoyl-reducing), EC 2.3.1.86, 1.3.1.9
   NADH + H+ + (2E)-Hexenoyl-[acp] => NAD + Hexanoyl-ACP  (cytosol)
   Genes: bin25.fa_assembly.RAST.CDS.881_mRNA and bin25.fa_assembly.RAST.CDS.881

26. Palmitate:CoA ligase (AMP-forming), EC 6.2.1.3
   ATP + CoA + Palmitate => PPi + AMP + H+ + Palmitoyl-CoA  (cytosol)
   Genes: bin25.fa_assembly.RAST.CDS.2221 and bin25.fa_assembly.RAST.CDS.1338 and bin25.fa_assembly.RAST.CDS.1067 and bin25.fa_assembly.RAST.CDS.1939_mRNA and bin25.fa_assembly.RAST.CDS.1039_mRNA and bin25.fa_assembly.RAST.CDS.1067_mRNA and bin25.fa_assembly.RAST.CDS.817_mRNA and bin25.fa_assembly.RAST.CDS.2221_mRNA and bin25.fa_assembly.RAST.CDS.1039 and bin25.fa_assembly.RAST.CDS.1244 and bin25.fa_assembly.RAST.CDS.817 and bin25.fa_assembly.RAST.CDS.1939 and bin25.fa_assembly.RAST.CDS.1244_mRNA and bin25.fa_assembly.RAST.CDS.1338_mRNA

27. (3R)-3-Hydroxybutanoyl-[acyl-carrier-protein] hydro-lyase, EC 4.2.1.59, 4.2.1.60, 4.2.1.61, 2.3.1.85, 2.3.1.86, 4.2.1.58
   D-3-Hydroxydodecanoyl-[acp] <=> H2O + (2E)-Dodecenoyl-[acp]  (cytosol)
   Genes: bin25.fa_assembly.RAST.CDS.917_mRNA and bin25.fa_assembly.RAST.CDS.917

28. Dodecanoyl-[acyl-carrier protein]:malonyl-CoA C-acyltransferase(decarboxylating, oxoacyl- and enoyl-reducing), EC 2.3.1.86, 1.3.1.9
   NADH + 2 H+ + (2E)-Dodecenoyl-[acp] => NAD + Dodecanoyl-ACP  (cytosol)
   Genes: bin25.fa_assembly.RAST.CDS.881_mRNA and bin25.fa_assembly.RAST.CDS.881

29. Acetyl-CoA:carbon-dioxide ligase (ADP-forming), EC 6.4.1.2
   ATP + Acetyl-CoA + H2CO3 => ADP + Phosphate + H+ + Malonyl-CoA  (cytosol)
   Genes: bin25.fa_assembly.RAST.CDS.508 or bin25.fa_assembly.RAST.CDS.508

30. (3R)-3-Hydroxypalmitoyl-[acyl-carrier-protein] hydro-lyase, EC 2.3.1.86, 4.2.1.61, 2.3.1.85
   R-3-hydroxypalmitoyl-acyl-carrierprotein- <=> H2O + (2E)-Hexadecenoyl-[acp]  (cytosol)
   Genes: bin25.fa_assembly.RAST.CDS.917_mRNA and bin25.fa_assembly.RAST.CDS.917

31. Hexadecanoyl-[acyl-carrier protein]:malonyl-CoA C-acyltransferase(decarboxylating, oxoacyl- and enoyl-reducing), EC 2.3.1.86, 1.3.1.9
   NADH + H+ + (2E)-Hexadecenoyl-[acp] => NAD + hexadecanoyl-acp  (cytosol)
   Genes: bin25.fa_assembly.RAST.CDS.881_mRNA and bin25.fa_assembly.RAST.CDS.881

32. (3R)-3-Hydroxybutanoyl-[acyl-carrier-protein] hydro-lyase, EC 4.2.1.60, 4.2.1.61, 2.3.1.85, 2.3.1.86, 4.2.1.58
   (R)-3-Hydroxydecanoyl-[acyl-carrier protein] <=> H2O + H+ + (2E)-Decenoyl-[acp]  (cytosol)
   Genes: bin25.fa_assembly.RAST.CDS.917_mRNA and bin25.fa_assembly.RAST.CDS.917

33. Decanoyl-[acyl-carrier protein]:malonyl-CoA C-acyltransferase(decarboxylating, oxoacyl- and enoyl-reducing), EC 2.3.1.86, 1.3.1.9
   NADH + 2 H+ + (2E)-Decenoyl-[acp] => NAD + Decanoyl-ACP  (cytosol)
   Genes: bin25.fa_assembly.RAST.CDS.881_mRNA and bin25.fa_assembly.RAST.CDS.881